Pathway: Metabolic pathways - Gloeocapsopsis dulcis (part 1 of 7)
KEGG pathway gdu01100
Organism: Gloeocapsopsis dulcis (Prokaryotes > Bacteria > Cyanobacteriota > Gloeocapsopsis)
The steps and any description are KEGG's general ones. This genome's genes are matched to them by orthology.
Class: Pathway map

## Fatty acid biosynthesis, elongation (module M00083, complete in this genome)
1) Acetyl-[acyl-carrier protein] + Malonyl-[acyl-carrier protein] <=> Acetoacetyl-[acp]. Acetyl-[acyl-carrier protein] + Malonyl-[acyl-carrier protein] <=> Acetoacetyl-[acp] + CO2 + Acyl-carrier protein (R04355, EC 2.3.1.179). Catalysed by 3-oxoacyl-[acyl-carrier-protein] synthase II: fabF (P0S91_04440), P0S91_22100.
2) Acetoacetyl-[acp] <=> (3R)-3-Hydroxybutanoyl-[acyl-carrier protein]. (3R)-3-Hydroxybutanoyl-[acyl-carrier protein] + NADP+ <=> Acetoacetyl-[acp] + NADPH + H+ (R04533, EC 1.1.1.100). Catalysed by 3-oxoacyl-[acyl-carrier protein] reductase: P0S91_06320, P0S91_07305, P0S91_08310, P0S91_13010, fabG (P0S91_16665), P0S91_20035.
3) (3R)-3-Hydroxybutanoyl-[acyl-carrier protein] <=> But-2-enoyl-[acyl-carrier protein]. (3R)-3-Hydroxybutanoyl-[acyl-carrier protein] <=> But-2-enoyl-[acyl-carrier protein] + H2O (R04428, EC 4.2.1.59). Catalysed by 3-hydroxyacyl-[acyl-carrier-protein] dehydratase: fabZ (P0S91_23770).
4) But-2-enoyl-[acyl-carrier protein] <=> Butyryl-[acp]. Butyryl-[acp] + NAD+ <=> But-2-enoyl-[acyl-carrier protein] + NADH + H+ (R04429, EC 1.3.1.9). Catalysed by enoyl-[acyl-carrier protein] reductase I: fabI (P0S91_13060). Alternatively: Butyryl-[acp] + NADP+ <=> But-2-enoyl-[acyl-carrier protein] + NADPH + H+ (R04430, EC 1.3.1.10). Catalysed by enoyl-[acyl-carrier protein] reductase I: fabI.
5) Butyryl-[acp] + Malonyl-[acyl-carrier protein] <=> 3-Oxohexanoyl-[acp]. Butyryl-[acp] + Malonyl-[acyl-carrier protein] <=> 3-Oxohexanoyl-[acp] + CO2 + Acyl-carrier protein (R04952, EC 2.3.1.179). Catalysed by 3-oxoacyl-[acyl-carrier-protein] synthase II: fabF, P0S91_22100.
6) 3-Oxohexanoyl-[acp] <=> (3R)-3-Hydroxyhexanoyl-[acyl-carrier protein]. (3R)-3-Hydroxyhexanoyl-[acyl-carrier protein] + NADP+ <=> 3-Oxohexanoyl-[acp] + NADPH + H+ (R04953, EC 1.1.1.100). Catalysed by 3-oxoacyl-[acyl-carrier protein] reductase: P0S91_06320, P0S91_07305, P0S91_08310, P0S91_13010, fabG, P0S91_20035.
7) (3R)-3-Hydroxyhexanoyl-[acyl-carrier protein] <=> trans-Hex-2-enoyl-[acp]. (3R)-3-Hydroxyhexanoyl-[acyl-carrier protein] <=> trans-Hex-2-enoyl-[acp] + H2O (R04954, EC 4.2.1.59). Catalysed by 3-hydroxyacyl-[acyl-carrier-protein] dehydratase: fabZ.
8) trans-Hex-2-enoyl-[acp] <=> Hexanoyl-[acp]. Hexanoyl-[acp] + NAD+ <=> trans-Hex-2-enoyl-[acp] + NADH + H+ (R04955, EC 1.3.1.9). Catalysed by enoyl-[acyl-carrier protein] reductase I: fabI. Alternatively: Hexanoyl-[acp] + NADP+ <=> trans-Hex-2-enoyl-[acp] + NADPH + H+ (R04956, EC 1.3.1.10). Catalysed by enoyl-[acyl-carrier protein] reductase I: fabI.
9) Hexanoyl-[acp] + Malonyl-[acyl-carrier protein] <=> 3-Oxooctanoyl-[acp]. Hexanoyl-[acp] + Malonyl-[acyl-carrier protein] <=> 3-Oxooctanoyl-[acp] + CO2 + Acyl-carrier protein (R04957, EC 2.3.1.179). Catalysed by 3-oxoacyl-[acyl-carrier-protein] synthase II: fabF, P0S91_22100.
10) 3-Oxooctanoyl-[acp] <=> (3R)-3-Hydroxyoctanoyl-[acyl-carrier protein]. (3R)-3-Hydroxyoctanoyl-[acyl-carrier protein] + NADP+ <=> 3-Oxooctanoyl-[acp] + NADPH + H+ (R04536, EC 1.1.1.100). Catalysed by 3-oxoacyl-[acyl-carrier protein] reductase: P0S91_06320, P0S91_07305, P0S91_08310, P0S91_13010, fabG, P0S91_20035.
11) (3R)-3-Hydroxyoctanoyl-[acyl-carrier protein] <=> trans-Oct-2-enoyl-[acp]. (3R)-3-Hydroxyoctanoyl-[acyl-carrier protein] <=> trans-Oct-2-enoyl-[acp] + H2O (R04537, EC 4.2.1.59). Catalysed by 3-hydroxyacyl-[acyl-carrier-protein] dehydratase: fabZ.
12) trans-Oct-2-enoyl-[acp] <=> Octanoyl-[acp]. Octanoyl-[acp] + NAD+ <=> trans-Oct-2-enoyl-[acp] + NADH + H+ (R04958, EC 1.3.1.9). Catalysed by enoyl-[acyl-carrier protein] reductase I: fabI. Alternatively: Octanoyl-[acp] + NADP+ <=> trans-Oct-2-enoyl-[acp] + NADPH + H+ (R04959, EC 1.3.1.10). Catalysed by enoyl-[acyl-carrier protein] reductase I: fabI.
13) Octanoyl-[acp] + Malonyl-[acyl-carrier protein] <=> 3-Oxodecanoyl-[acp]. Octanoyl-[acp] + Malonyl-[acyl-carrier protein] <=> 3-Oxodecanoyl-[acp] + CO2 + Acyl-carrier protein (R04960, EC 2.3.1.179). Catalysed by 3-oxoacyl-[acyl-carrier-protein] synthase II: fabF, P0S91_22100.
14) 3-Oxodecanoyl-[acp] <=> (3R)-3-Hydroxydecanoyl-[acyl-carrier protein]. (3R)-3-Hydroxydecanoyl-[acyl-carrier protein] + NADP+ <=> 3-Oxodecanoyl-[acp] + NADPH (R04534, EC 1.1.1.100). Catalysed by 3-oxoacyl-[acyl-carrier protein] reductase: P0S91_06320, P0S91_07305, P0S91_08310, P0S91_13010, fabG, P0S91_20035.
15) (3R)-3-Hydroxydecanoyl-[acyl-carrier protein] <=> trans-Dec-2-enoyl-[acp]. (3R)-3-Hydroxydecanoyl-[acyl-carrier protein] <=> trans-Dec-2-enoyl-[acp] + H2O (R04535, EC 4.2.1.59). Catalysed by 3-hydroxyacyl-[acyl-carrier-protein] dehydratase: fabZ.
16) trans-Dec-2-enoyl-[acp] <=> Decanoyl-[acp]. Decanoyl-[acp] + NAD+ <=> trans-Dec-2-enoyl-[acp] + NADH + H+ (R04961, EC 1.3.1.9). Catalysed by enoyl-[acyl-carrier protein] reductase I: fabI. Alternatively: Decanoyl-[acp] + NADP+ <=> trans-Dec-2-enoyl-[acp] + NADPH + H+ (R04962, EC 1.3.1.10). Catalysed by enoyl-[acyl-carrier protein] reductase I: fabI.
17) Decanoyl-[acp] + Malonyl-[acyl-carrier protein] <=> 3-Oxododecanoyl-[acp]. Decanoyl-[acp] + Malonyl-[acyl-carrier protein] <=> 3-Oxododecanoyl-[acp] + CO2 + Acyl-carrier protein (R04963, EC 2.3.1.179). Catalysed by 3-oxoacyl-[acyl-carrier-protein] synthase II: fabF, P0S91_22100.
18) 3-Oxododecanoyl-[acp] <=> (3R)-3-Hydroxydodecanoyl-[acyl-carrier protein]. (3R)-3-Hydroxydodecanoyl-[acyl-carrier protein] + NADP+ <=> 3-Oxododecanoyl-[acp] + NADPH + H+ (R04964, EC 1.1.1.100). Catalysed by 3-oxoacyl-[acyl-carrier protein] reductase: P0S91_06320, P0S91_07305, P0S91_08310, P0S91_13010, fabG, P0S91_20035.
19) (3R)-3-Hydroxydodecanoyl-[acyl-carrier protein] <=> trans-Dodec-2-enoyl-[acp]. (3R)-3-Hydroxydodecanoyl-[acyl-carrier protein] <=> trans-Dodec-2-enoyl-[acp] + H2O (R04965, EC 4.2.1.59). Catalysed by 3-hydroxyacyl-[acyl-carrier-protein] dehydratase: fabZ.
20) trans-Dodec-2-enoyl-[acp] <=> Dodecanoyl-[acyl-carrier protein]. Dodecanoyl-[acyl-carrier protein] + NAD+ <=> trans-Dodec-2-enoyl-[acp] + NADH + H+ (R04724, EC 1.3.1.9). Catalysed by enoyl-[acyl-carrier protein] reductase I: fabI. Alternatively: Dodecanoyl-[acyl-carrier protein] + NADP+ <=> trans-Dodec-2-enoyl-[acp] + NADPH + H+ (R04725, EC 1.3.1.10). Catalysed by enoyl-[acyl-carrier protein] reductase I: fabI.
21) Dodecanoyl-[acyl-carrier protein] + Malonyl-[acyl-carrier protein] <=> 3-Oxotetradecanoyl-[acp]. Dodecanoyl-[acyl-carrier protein] + Malonyl-[acyl-carrier protein] <=> 3-Oxotetradecanoyl-[acp] + CO2 + Acyl-carrier protein (R04726, EC 2.3.1.179). Catalysed by 3-oxoacyl-[acyl-carrier-protein] synthase II: fabF, P0S91_22100.
22) 3-Oxotetradecanoyl-[acp] <=> (3R)-3-Hydroxytetradecanoyl-[acyl-carrier protein]. (3R)-3-Hydroxytetradecanoyl-[acyl-carrier protein] + NADP+ <=> 3-Oxotetradecanoyl-[acp] + NADPH + H+ (R04566, EC 1.1.1.100). Catalysed by 3-oxoacyl-[acyl-carrier protein] reductase: P0S91_06320, P0S91_07305, P0S91_08310, P0S91_13010, fabG, P0S91_20035.
23) (3R)-3-Hydroxytetradecanoyl-[acyl-carrier protein] <=> trans-Tetradec-2-enoyl-[acp]. (3R)-3-Hydroxytetradecanoyl-[acyl-carrier protein] <=> trans-Tetradec-2-enoyl-[acp] + H2O (R04568, EC 4.2.1.59). Catalysed by 3-hydroxyacyl-[acyl-carrier-protein] dehydratase: fabZ.
24) trans-Tetradec-2-enoyl-[acp] <=> Tetradecanoyl-[acp]. Tetradecanoyl-[acp] + NAD+ <=> trans-Tetradec-2-enoyl-[acp] + NADH + H+ (R04966, EC 1.3.1.9). Catalysed by enoyl-[acyl-carrier protein] reductase I: fabI. Alternatively: Tetradecanoyl-[acp] + NADP+ <=> trans-Tetradec-2-enoyl-[acp] + NADPH + H+ (R04967, EC 1.3.1.10). Catalysed by enoyl-[acyl-carrier protein] reductase I: fabI.
25) Tetradecanoyl-[acp] + Malonyl-[acyl-carrier protein] <=> 3-Oxohexadecanoyl-[acp]. Tetradecanoyl-[acp] + Malonyl-[acyl-carrier protein] <=> 3-Oxohexadecanoyl-[acp] + CO2 + Acyl-carrier protein (R04968, EC 2.3.1.179). Catalysed by 3-oxoacyl-[acyl-carrier-protein] synthase II: fabF, P0S91_22100.
26) 3-Oxohexadecanoyl-[acp] <=> (3R)-3-Hydroxypalmitoyl-[acyl-carrier protein]. (3R)-3-Hydroxypalmitoyl-[acyl-carrier protein] + NADP+ <=> 3-Oxohexadecanoyl-[acp] + NADPH + H+ (R04543, EC 1.1.1.100). Catalysed by 3-oxoacyl-[acyl-carrier protein] reductase: P0S91_06320, P0S91_07305, P0S91_08310, P0S91_13010, fabG, P0S91_20035.
27) (3R)-3-Hydroxypalmitoyl-[acyl-carrier protein] <=> trans-Hexadec-2-enoyl-[acp]. (3R)-3-Hydroxypalmitoyl-[acyl-carrier protein] <=> trans-Hexadec-2-enoyl-[acp] + H2O (R04544, EC 4.2.1.59). Catalysed by 3-hydroxyacyl-[acyl-carrier-protein] dehydratase: fabZ.
28) trans-Hexadec-2-enoyl-[acp] <=> Hexadecanoyl-[acp]. Hexadecanoyl-[acp] + NAD+ <=> trans-Hexadec-2-enoyl-[acp] + NADH + H+ (R04969, EC 1.3.1.9). Catalysed by enoyl-[acyl-carrier protein] reductase I: fabI. Alternatively: Hexadecanoyl-[acp] + NADP+ <=> trans-Hexadec-2-enoyl-[acp] + NADPH + H+ (R04970, EC 1.3.1.10). Catalysed by enoyl-[acyl-carrier protein] reductase I: fabI.

## Reductive pentose phosphate cycle (Calvin cycle) (module M00165, complete in this genome)
1) CO2 + D-Ribulose 1,5-bisphosphate <=> 3-Phospho-D-glycerate. D-Ribulose 1,5-bisphosphate + CO2 + H2O <=> 2 3-Phospho-D-glycerate (R00024, EC 4.1.1.39). Catalysed by ribulose-bisphosphate carboxylase large chain: P0S91_13355; ribulose-bisphosphate carboxylase small chain: P0S91_13365.
2) 3-Phospho-D-glycerate <=> 3-Phospho-D-glyceroyl phosphate. ATP + 3-Phospho-D-glycerate <=> ADP + 3-Phospho-D-glyceroyl phosphate (R01512, EC 2.7.2.3). Catalysed by phosphoglycerate kinase: P0S91_11380.
3) 3-Phospho-D-glyceroyl phosphate <=> D-Glyceraldehyde 3-phosphate. D-Glyceraldehyde 3-phosphate + Orthophosphate + NAD+ <=> 3-Phospho-D-glyceroyl phosphate + NADH + H+ (R01061, EC 1.2.1.12, 1.2.1.59). Catalysed by glyceraldehyde 3-phosphate dehydrogenase (phosphorylating): gap (P0S91_17595); glyceraldehyde-3-phosphate dehydrogenase (NAD(P)+) (phosphorylating): P0S91_25195. Alternatively: D-Glyceraldehyde 3-phosphate + Orthophosphate + NADP+ <=> 3-Phospho-D-glyceroyl phosphate + NADPH + H+ (R01063, EC 1.2.1.59). Catalysed by glyceraldehyde-3-phosphate dehydrogenase (NAD(P)+) (phosphorylating): P0S91_25195.
4) D-Glyceraldehyde 3-phosphate <=> Glycerone phosphate (R01015, EC 5.3.1.1). Catalysed by triosephosphate isomerase (TIM): tpiA (P0S91_23540).
5) D-Glyceraldehyde 3-phosphate + Glycerone phosphate <=> D-Fructose 1,6-bisphosphate. D-Fructose 1,6-bisphosphate <=> Glycerone phosphate + D-Glyceraldehyde 3-phosphate (R01068, EC 4.1.2.13). Catalysed by fructose-bisphosphate aldolase, class I: P0S91_06525, P0S91_25770; fructose-bisphosphate aldolase, class II: fba (P0S91_18220); fructose-bisphosphate aldolase, class I: P0S91_03135.
6) D-Fructose 1,6-bisphosphate <=> D-Fructose 6-phosphate. D-Fructose 1,6-bisphosphate + H2O <=> D-Fructose 6-phosphate + Orthophosphate (R00762, EC 3.1.3.11). Catalysed by fructose-1,6-bisphosphatase I: fbp (P0S91_18265); fructose-1,6-bisphosphatase II / sedoheptulose-1,7-bisphosphatase: glpX (P0S91_00610).
7) D-Fructose 6-phosphate + D-Glyceraldehyde 3-phosphate <=> D-Erythrose 4-phosphate + D-Xylulose 5-phosphate (R01067, EC 2.2.1.1). Catalysed by transketolase: tkt (P0S91_04445).
8) D-Erythrose 4-phosphate + Glycerone phosphate <=> Sedoheptulose 1,7-bisphosphate. Sedoheptulose 1,7-bisphosphate <=> Glycerone phosphate + D-Erythrose 4-phosphate (R01829, EC 4.1.2.13). Catalysed by fructose-bisphosphate aldolase, class I: P0S91_06525, P0S91_25770; fructose-bisphosphate aldolase, class II: fba; fructose-bisphosphate aldolase, class I: P0S91_03135.
9) From the product of step 7: D-Erythrose 4-phosphate + D-Fructose 6-phosphate <=> Sedoheptulose 7-phosphate + D-Glyceraldehyde 3-phosphate. Sedoheptulose 7-phosphate + D-Glyceraldehyde 3-phosphate <=> D-Erythrose 4-phosphate + D-Fructose 6-phosphate (R08575, EC 2.2.1.2). Catalysed by transaldolase: tal (P0S91_18260).
10) From the product of step 8: Sedoheptulose 1,7-bisphosphate <=> Sedoheptulose 7-phosphate. Sedoheptulose 1,7-bisphosphate + H2O <=> Sedoheptulose 7-phosphate + Orthophosphate (R01845, EC 3.1.3.11, 3.1.3.37). Catalysed by fructose-1,6-bisphosphatase II / sedoheptulose-1,7-bisphosphatase: glpX.
11) Sedoheptulose 7-phosphate + D-Glyceraldehyde 3-phosphate <=> D-Ribose 5-phosphate + D-Xylulose 5-phosphate (R01641, EC 2.2.1.1). Catalysed by transketolase: tkt.
12) D-Ribose 5-phosphate <=> D-Ribulose 5-phosphate (R01056, EC 5.3.1.6). Catalysed by ribose 5-phosphate isomerase A: rpiA (P0S91_25255).
13) From the product of step 11: D-Xylulose 5-phosphate <=> D-Ribulose 5-phosphate. D-Ribulose 5-phosphate <=> D-Xylulose 5-phosphate (R01529, EC 5.1.3.1). Catalysed by ribulose-phosphate 3-epimerase: rpe (P0S91_22790).
14) D-Ribulose 5-phosphate <=> D-Ribulose 1,5-bisphosphate. ATP + D-Ribulose 5-phosphate <=> ADP + D-Ribulose 1,5-bisphosphate (R01523, EC 2.7.1.19). Catalysed by phosphoribulokinase: P0S91_00690, P0S91_21865.

## Tocopherol/tocotorienol biosynthesis, homogentisate + phytyl/geranylgeranyl-PP => tocopherol/tocotorienol (module M00112, complete in this genome)
1) Phytyl diphosphate + Homogentisate <=> 2-Methyl-6-phytylquinol. Phytyl diphosphate + Homogentisate <=> 2-Methyl-6-phytylquinol + Diphosphate + CO2 (R07500, EC 2.5.1.115). Catalysed by homogentisate phytyltransferase / homogentisate geranylgeranyltransferase: P0S91_08865.
2) 2-Methyl-6-phytylquinol <=> 2,3-Dimethyl-5-phytylquinol. 2-Methyl-6-phytylquinol + S-Adenosyl-L-methionine <=> 2,3-Dimethyl-5-phytylquinol + S-Adenosyl-L-homocysteine (R07501, EC 2.1.1.295). Catalysed by MPBQ/MSBQ methyltransferase: P0S91_01690.
3) 2,3-Dimethyl-5-phytylquinol <=> gamma-Tocopherol (R07502, EC 5.5.1.24). Catalysed by tocopherol cyclase: P0S91_01190.
4) gamma-Tocopherol <=> alpha-Tocopherol. S-Adenosyl-L-methionine + gamma-Tocopherol <=> S-Adenosyl-L-homocysteine + alpha-Tocopherol (R07236, EC 2.1.1.95). Catalysed by tocopherol O-methyltransferase: P0S91_08870.
5) From the product of step 1: 2-Methyl-6-phytylquinol <=> delta-Tocopherol (R07503, EC 5.5.1.24). Catalysed by tocopherol cyclase: P0S91_01190.
6) delta-Tocopherol <=> beta-Tocopherol. delta-Tocopherol + S-Adenosyl-L-methionine <=> beta-Tocopherol + S-Adenosyl-L-homocysteine (R07504, EC 2.1.1.95). Catalysed by tocopherol O-methyltransferase: P0S91_08870.
7) From the substrate of step 1: Geranylgeranyl diphosphate + Homogentisate <=> 6-Geranylgeranyl-2-methylbenzene-1,4-diol. Geranylgeranyl diphosphate + Homogentisate <=> Diphosphate + 6-Geranylgeranyl-2-methylbenzene-1,4-diol + CO2 (R10708, EC 2.5.1.116). Catalysed by homogentisate phytyltransferase / homogentisate geranylgeranyltransferase: P0S91_08865.
8) 6-Geranylgeranyl-2-methylbenzene-1,4-diol <=> 6-Geranylgeranyl-2,3-dimethylbenzene-1,4-diol. S-Adenosyl-L-methionine + 6-Geranylgeranyl-2-methylbenzene-1,4-diol <=> S-Adenosyl-L-homocysteine + 6-Geranylgeranyl-2,3-dimethylbenzene-1,4-diol (R10710, EC 2.1.1.295). Catalysed by MPBQ/MSBQ methyltransferase: P0S91_01690.
9) 6-Geranylgeranyl-2,3-dimethylbenzene-1,4-diol <=> gamma-Tocotrienol. gamma-Tocotrienol <=> 6-Geranylgeranyl-2,3-dimethylbenzene-1,4-diol (R10624, EC 5.5.1.24). Catalysed by tocopherol cyclase: P0S91_01190.
10) gamma-Tocotrienol <=> alpha-Tocotrienol. S-Adenosyl-L-methionine + gamma-Tocotrienol <=> S-Adenosyl-L-homocysteine + alpha-Tocotrienol (R10491, EC 2.1.1.95). Catalysed by tocopherol O-methyltransferase: P0S91_08870.
11) From the product of step 7: 6-Geranylgeranyl-2-methylbenzene-1,4-diol <=> delta-Tocotrienol. delta-Tocotrienol <=> 6-Geranylgeranyl-2-methylbenzene-1,4-diol (R10623, EC 5.5.1.24). Catalysed by tocopherol cyclase: P0S91_01190.
12) delta-Tocotrienol <=> beta-Tocotrienol. S-Adenosyl-L-methionine + delta-Tocotrienol <=> S-Adenosyl-L-homocysteine + beta-Tocotrienol (R10492, EC 2.1.1.95). Catalysed by tocopherol O-methyltransferase: P0S91_08870.

## De novo purine biosynthesis, PRPP + glutamine => IMP (module M00048, complete in this genome)
1) 5-Phospho-alpha-D-ribose 1-diphosphate + L-Glutamine <=> 5-Phosphoribosylamine. 5-Phosphoribosylamine + Diphosphate + L-Glutamate <=> L-Glutamine + 5-Phospho-alpha-D-ribose 1-diphosphate + H2O (R01072, EC 2.4.2.14). Catalysed by amidophosphoribosyltransferase: purF (P0S91_19125).
2) 5-Phosphoribosylamine <=> 5'-Phosphoribosylglycinamide. ATP + 5-Phosphoribosylamine + Glycine <=> ADP + Orthophosphate + 5'-Phosphoribosylglycinamide (R04144, EC 6.3.4.13). Catalysed by phosphoribosylamine---glycine ligase: purD (P0S91_13965).
3) 5'-Phosphoribosylglycinamide <=> 5'-Phosphoribosyl-N-formylglycinamide. 10-Formyltetrahydrofolate + 5'-Phosphoribosylglycinamide <=> Tetrahydrofolate + 5'-Phosphoribosyl-N-formylglycinamide (R04325, EC 2.1.2.2). Catalysed by phosphoribosylglycinamide formyltransferase 1: purN (P0S91_24320). Alternatively: Formate + ATP + 5'-Phosphoribosylglycinamide <=> ADP + Orthophosphate + 5'-Phosphoribosyl-N-formylglycinamide (R06974, EC 6.3.1.21). Catalysed by phosphoribosylglycinamide formyltransferase 2: purT (P0S91_13330).
4) 5'-Phosphoribosyl-N-formylglycinamide <=> 2-(Formamido)-N1-(5'-phosphoribosyl)acetamidine. ATP + 5'-Phosphoribosyl-N-formylglycinamide + L-Glutamine + H2O <=> ADP + Orthophosphate + 2-(Formamido)-N1-(5'-phosphoribosyl)acetamidine + L-Glutamate (R04463, EC 6.3.5.3). Catalysed by phosphoribosylformylglycinamidine synthase subunit PurS: purS (P0S91_02920); phosphoribosylformylglycinamidine synthase subunit PurQ / glutaminase: purQ (P0S91_02915); phosphoribosylformylglycinamidine synthase subunit PurL: purL (P0S91_19120).
5) 2-(Formamido)-N1-(5'-phosphoribosyl)acetamidine <=> Aminoimidazole ribotide. ATP + 2-(Formamido)-N1-(5'-phosphoribosyl)acetamidine <=> ADP + Orthophosphate + Aminoimidazole ribotide (R04208, EC 6.3.3.1). Catalysed by phosphoribosylformylglycinamidine cyclo-ligase: purM (P0S91_17975).
6) Aminoimidazole ribotide <=> 5-Carboxyamino-1-(5-phospho-D-ribosyl)imidazole. ATP + Aminoimidazole ribotide + HCO3- <=> ADP + Orthophosphate + 5-Carboxyamino-1-(5-phospho-D-ribosyl)imidazole (R07404, EC 6.3.4.18). Catalysed by 5-(carboxyamino)imidazole ribonucleotide synthase: P0S91_08610.
7) 5-Carboxyamino-1-(5-phospho-D-ribosyl)imidazole <=> 1-(5-Phospho-D-ribosyl)-5-amino-4-imidazolecarboxylate (R07405, EC 5.4.99.18). Catalysed by 5-(carboxyamino)imidazole ribonucleotide mutase: purE (P0S91_10355).
8) 1-(5-Phospho-D-ribosyl)-5-amino-4-imidazolecarboxylate <=> 1-(5'-Phosphoribosyl)-5-amino-4-(N-succinocarboxamide)-imidazole. ATP + 1-(5-Phospho-D-ribosyl)-5-amino-4-imidazolecarboxylate + L-Aspartate <=> ADP + Orthophosphate + 1-(5'-Phosphoribosyl)-5-amino-4-(N-succinocarboxamide)-imidazole (R04591, EC 6.3.2.6). Catalysed by phosphoribosylaminoimidazole-succinocarboxamide synthase: P0S91_23755.
9) 1-(5'-Phosphoribosyl)-5-amino-4-(N-succinocarboxamide)-imidazole <=> 1-(5'-Phosphoribosyl)-5-amino-4-imidazolecarboxamide. 1-(5'-Phosphoribosyl)-5-amino-4-(N-succinocarboxamide)-imidazole <=> Fumarate + 1-(5'-Phosphoribosyl)-5-amino-4-imidazolecarboxamide (R04559, EC 4.3.2.2). Catalysed by adenylosuccinate lyase: purB (P0S91_09570).
10) 1-(5'-Phosphoribosyl)-5-amino-4-imidazolecarboxamide <=> 1-(5'-Phosphoribosyl)-5-formamido-4-imidazolecarboxamide. 10-Formyltetrahydrofolate + 1-(5'-Phosphoribosyl)-5-amino-4-imidazolecarboxamide <=> Tetrahydrofolate + 1-(5'-Phosphoribosyl)-5-formamido-4-imidazolecarboxamide (R04560, EC 2.1.2.3). Catalysed by phosphoribosylaminoimidazolecarboxamide formyltransferase / IMP cyclohydrolase: purH (P0S91_05255).
11) 1-(5'-Phosphoribosyl)-5-formamido-4-imidazolecarboxamide <=> IMP. IMP + H2O <=> 1-(5'-Phosphoribosyl)-5-formamido-4-imidazolecarboxamide (R01127, EC 3.5.4.10). Catalysed by phosphoribosylaminoimidazolecarboxamide formyltransferase / IMP cyclohydrolase: purH.

## Pentose phosphate pathway (Pentose phosphate cycle) (module M00004, complete in this genome)
1) beta-D-Glucose 6-phosphate <=> D-Glucono-1,5-lactone 6-phosphate. beta-D-Glucose 6-phosphate + NADP+ <=> D-Glucono-1,5-lactone 6-phosphate + NADPH + H+ (R02736, EC 1.1.1.363, 1.1.1.49). Catalysed by glucose-6-phosphate 1-dehydrogenase: zwf (P0S91_18255). Alternatively: beta-D-Glucose 6-phosphate + NAD+ <=> D-Glucono-1,5-lactone 6-phosphate + NADH + H+ (R10907, EC 1.1.1.363). Catalysed by glucose-6-phosphate 1-dehydrogenase: zwf.
2) D-Glucono-1,5-lactone 6-phosphate <=> 6-Phospho-D-gluconate. D-Glucono-1,5-lactone 6-phosphate + H2O <=> 6-Phospho-D-gluconate (R02035, EC 3.1.1.31). Catalysed by 6-phosphogluconolactonase: pgl (P0S91_18110).
3) 6-Phospho-D-gluconate <=> D-Ribulose 5-phosphate. 6-Phospho-D-gluconate + NADP+ <=> D-Ribulose 5-phosphate + CO2 + NADPH + H+ (R01528, EC 1.1.1.44). Catalysed by 6-phosphogluconate dehydrogenase: gndA (P0S91_16805), gndA (P0S91_17605). Alternatively: 6-Phospho-D-gluconate + NAD+ <=> D-Ribulose 5-phosphate + CO2 + NADH + H+ (R10221, EC 1.1.1.343). Catalysed by 6-phosphogluconate dehydrogenase: gndA.
4) D-Ribulose 5-phosphate <=> D-Xylulose 5-phosphate. Reaction R01529 (rpe), as in step 13 of module M00165.
5) From the product of step 3: D-Ribulose 5-phosphate <=> D-Ribose 5-phosphate. Reaction R01056 (rpiA), as in step 12 of module M00165.
6) D-Ribose 5-phosphate + D-Xylulose 5-phosphate <=> Sedoheptulose 7-phosphate + D-Glyceraldehyde 3-phosphate. Reaction R01641 (tkt), as in step 11 of module M00165.
7) Sedoheptulose 7-phosphate + D-Glyceraldehyde 3-phosphate <=> D-Erythrose 4-phosphate + D-Fructose 6-phosphate. Reaction R08575 (tal), as in step 9 of module M00165.
8) D-Erythrose 4-phosphate + D-Xylulose 5-phosphate <=> D-Fructose 6-phosphate + D-Glyceraldehyde 3-phosphate. Reaction R01067 (tkt), as in step 7 of module M00165.
9) D-Fructose 6-phosphate <=> alpha-D-Glucose 6-phosphate. alpha-D-Glucose 6-phosphate <=> D-Fructose 6-phosphate (R13199, EC 5.3.1.9). Catalysed by glucose-6-phosphate isomerase: P0S91_12360.
10) alpha-D-Glucose 6-phosphate <=> beta-D-Glucose 6-phosphate (R02739, EC 5.3.1.9). Catalysed by glucose-6-phosphate isomerase: P0S91_12360.

## Lycopene biosynthesis, geranylgeranyl-PP => lycopene (module M00097, complete in this genome)
1) Geranylgeranyl diphosphate <=> Prephytoene diphosphate. 2 Geranylgeranyl diphosphate <=> Diphosphate + Prephytoene diphosphate (R02065, EC 2.5.1.32). Catalysed by 15-cis-phytoene synthase: P0S91_20515.
2) Prephytoene diphosphate <=> 15-cis-Phytoene. Prephytoene diphosphate <=> Diphosphate + 15-cis-Phytoene (R04218, EC 2.5.1.32). Catalysed by 15-cis-phytoene synthase: P0S91_20515.
3) 15-cis-Phytoene <=> 15,9'-dicis-Phytofluene. 15-cis-Phytoene + Plastoquinone <=> 15,9'-dicis-Phytofluene + Plastoquinol (R09653, EC 1.3.5.5). Catalysed by 15-cis-phytoene desaturase: pds (P0S91_20520).
4) 15,9'-dicis-Phytofluene <=> 9,15,9'-tricis-zeta-Carotene. 15,9'-dicis-Phytofluene + Plastoquinone <=> 9,15,9'-tricis-zeta-Carotene + Plastoquinol (R09654, EC 1.3.5.5). Catalysed by 15-cis-phytoene desaturase: pds.
5) 9,15,9'-tricis-zeta-Carotene <=> 9,9'-dicis-zeta-Carotene (R09655, EC 5.2.1.12). Catalysed by zeta-carotene isomerase: P0S91_15790.
6) 9,9'-dicis-zeta-Carotene <=> 7,9,9'-tricis-Neurosporene. 9,9'-dicis-zeta-Carotene + Quinone <=> 7,9,9'-tricis-Neurosporene + Hydroquinone (R09656, EC 1.3.5.6). Catalysed by zeta-carotene desaturase: zds (P0S91_12035).
7) 7,9,9'-tricis-Neurosporene <=> 7,9,7',9'-tetracis-Lycopene. 7,9,9'-tricis-Neurosporene + Quinone <=> 7,9,7',9'-tetracis-Lycopene + Hydroquinone (R09658, EC 1.3.5.6). Catalysed by zeta-carotene desaturase: zds.
8) 7,9,7',9'-tetracis-Lycopene <=> Lycopene (R07512, EC 5.2.1.13). Catalysed by prolycopene isomerase: crtH (P0S91_06830).
9) From the product of step 2: 15-cis-Phytoene <=> all-trans-Phytofluene. 15-cis-Phytoene + Acceptor <=> all-trans-Phytofluene + Reduced acceptor (R09692, EC 1.3.99.28, 1.3.99.29, 1.3.99.31). Catalysed by phytoene desaturase: crtI (P0S91_07825).
10) all-trans-Phytofluene <=> all-trans-zeta-Carotene. all-trans-Phytofluene + Acceptor <=> all-trans-zeta-Carotene + Reduced acceptor (R04787, EC 1.3.5.5, 1.3.99.28, 1.3.99.29, 1.3.99.31). Catalysed by 15-cis-phytoene desaturase: pds; phytoene desaturase: crtI.
11) all-trans-zeta-Carotene <=> all-trans-Neurosporene. all-trans-zeta-Carotene + Reduced acceptor + Oxygen <=> all-trans-Neurosporene + 2 H2O + Acceptor (R04798, EC 1.3.5.6, 1.3.99.26, 1.3.99.28, 1.3.99.31). Catalysed by zeta-carotene desaturase: zds; phytoene desaturase: crtI.
12) all-trans-Neurosporene <=> Lycopene. all-trans-Neurosporene + Reduced acceptor + Oxygen <=> Lycopene + Acceptor + 2 H2O (R04800, EC 1.3.5.6, 1.3.99.26, 1.3.99.31). Catalysed by zeta-carotene desaturase: zds; phytoene desaturase: crtI.

## Valine/isoleucine biosynthesis, pyruvate => valine / 2-oxobutanoate => isoleucine (module M00019, complete in this genome)
1) Pyruvate <=> (S)-2-Acetolactate. (S)-2-Acetolactate + CO2 <=> 2 Pyruvate (R00226, EC 2.2.1.6). Catalysed by acetolactate synthase I/II/III large subunit: P0S91_02855, ilvB (P0S91_04830); acetolactate synthase I/III small subunit: ilvN (P0S91_05880).
2) (S)-2-Acetolactate <=> 3-Hydroxy-3-methyl-2-oxobutanoic acid (R05071, EC 1.1.1.86). Catalysed by ketol-acid reductoisomerase: ilvC (P0S91_00180).
3) 3-Hydroxy-3-methyl-2-oxobutanoic acid => (R)-2,3-Dihydroxy-3-methylbutanoate. (R)-2,3-Dihydroxy-3-methylbutanoate + NADP+ <=> 3-Hydroxy-3-methyl-2-oxobutanoic acid + NADPH + H+ (R04440, EC 1.1.1.86). Catalysed by ketol-acid reductoisomerase: ilvC.
Alternative to steps 2-3: (S)-2-Acetolactate => (R)-2,3-Dihydroxy-3-methylbutanoate. (R)-2,3-Dihydroxy-3-methylbutanoate + NADP+ <=> (S)-2-Acetolactate + NADPH + H+ (R04439, EC 1.1.1.86). Catalysed by ketol-acid reductoisomerase: ilvC.
4) (R)-2,3-Dihydroxy-3-methylbutanoate <=> 3-Methyl-2-oxobutanoic acid. (R)-2,3-Dihydroxy-3-methylbutanoate <=> 3-Methyl-2-oxobutanoic acid + H2O (R04441, EC 4.2.1.9). Catalysed by dihydroxy-acid dehydratase: ilvD (P0S91_14630), ilvD (P0S91_16955).
5) 3-Methyl-2-oxobutanoic acid <=> L-Valine. L-Valine + 2-Oxoglutarate <=> 3-Methyl-2-oxobutanoic acid + L-Glutamate (R01214, EC 2.6.1.42). Catalysed by branched-chain amino acid aminotransferase: P0S91_12635.
6) New starting compound: 2-Oxobutanoate <=> (S)-2-Aceto-2-hydroxybutanoate. Pyruvate + 2-Oxobutanoate <=> (S)-2-Aceto-2-hydroxybutanoate + CO2 (R08648, EC 2.2.1.6). Catalysed by acetolactate synthase I/II/III large subunit: P0S91_02855, ilvB; acetolactate synthase I/III small subunit: ilvN.
7) (S)-2-Aceto-2-hydroxybutanoate <=> (R)-3-Hydroxy-3-methyl-2-oxopentanoate (R05069, EC 1.1.1.86). Catalysed by ketol-acid reductoisomerase: ilvC.
8) (R)-3-Hydroxy-3-methyl-2-oxopentanoate => (R)-2,3-Dihydroxy-3-methylpentanoate. (R)-2,3-Dihydroxy-3-methylpentanoate + NADP+ <=> (R)-3-Hydroxy-3-methyl-2-oxopentanoate + NADPH + H+ (R05068, EC 1.1.1.86). Catalysed by ketol-acid reductoisomerase: ilvC.
9) (R)-2,3-Dihydroxy-3-methylpentanoate <=> (S)-3-Methyl-2-oxopentanoic acid. (R)-2,3-Dihydroxy-3-methylpentanoate <=> (S)-3-Methyl-2-oxopentanoic acid + H2O (R05070, EC 4.2.1.9). Catalysed by dihydroxy-acid dehydratase: ilvD.
10) (S)-3-Methyl-2-oxopentanoic acid <=> L-Isoleucine. L-Isoleucine + 2-Oxoglutarate <=> (S)-3-Methyl-2-oxopentanoic acid + L-Glutamate (R02199, EC 2.6.1.42). Catalysed by branched-chain amino acid aminotransferase: P0S91_12635.

## Glycolysis (Embden-Meyerhof pathway), glucose => pyruvate (module M00001, complete in this genome)
1) alpha-D-Glucose <=> alpha-D-Glucose 6-phosphate. ATP + alpha-D-Glucose <=> ADP + alpha-D-Glucose 6-phosphate (R01786, EC 2.7.1.2). Catalysed by glucokinase: P0S91_06480; glucokinase: P0S91_21600.
2) alpha-D-Glucose 6-phosphate <=> D-Fructose 6-phosphate. Reaction R13199 (P0S91_12360), as in step 9 of module M00004.
3) D-Fructose 6-phosphate <=> D-Fructose 1,6-bisphosphate. ATP + D-Fructose 6-phosphate <=> ADP + D-Fructose 1,6-bisphosphate (R00756, EC 2.7.1.11). Catalysed by ATP-dependent phosphofructokinase / diphosphate-dependent phosphofructokinase: P0S91_04300.
4) D-Fructose 1,6-bisphosphate <=> Glycerone phosphate + D-Glyceraldehyde 3-phosphate. Reaction R01068 (P0S91_06525, P0S91_25770, fba, P0S91_03135), as in step 5 of module M00165.
5) Glycerone phosphate <=> D-Glyceraldehyde 3-phosphate. Reaction R01015 (tpiA), as in step 4 of module M00165.
6) D-Glyceraldehyde 3-phosphate <=> 3-Phospho-D-glyceroyl phosphate. Reaction R01061 (gap, P0S91_25195), as in step 3 of module M00165. Alternatively: Reaction R01063 (P0S91_25195), as in step 3 of module M00165.
7) 3-Phospho-D-glyceroyl phosphate <=> 3-Phospho-D-glycerate. Reaction R01512 (P0S91_11380), as in step 2 of module M00165.
8) 3-Phospho-D-glycerate <=> 2-Phospho-D-glycerate. 2-Phospho-D-glycerate <=> 3-Phospho-D-glycerate (R01518, EC 5.4.2.11, 5.4.2.12). Catalysed by 2,3-bisphosphoglycerate-dependent phosphoglycerate mutase: P0S91_17590; 2,3-bisphosphoglycerate-independent phosphoglycerate mutase: gpmI (P0S91_18990).
9) 2-Phospho-D-glycerate <=> Phosphoenolpyruvate. 2-Phospho-D-glycerate <=> Phosphoenolpyruvate + H2O (R00658, EC 4.2.1.11). Catalysed by enolase 1/2/3: eno (P0S91_21555).
10) Phosphoenolpyruvate <=> Pyruvate. ATP + Pyruvate <=> ADP + Phosphoenolpyruvate (R00200, EC 2.7.1.40). Catalysed by pyruvate kinase: pyk (P0S91_17585), pyk (P0S91_23120).

## Heme biosynthesis, plants and bacteria, glutamate => heme (module M00121, complete in this genome)
1) L-Glutamate <=> L-Glutamyl-tRNA(Glu). tRNA(Glu) + L-Glutamate + ATP <=> L-Glutamyl-tRNA(Glu) + Diphosphate + AMP (R05578, EC 6.1.1.17). Catalysed by glutamyl-tRNA synthetase: gltX (P0S91_03490).
2) L-Glutamyl-tRNA(Glu) <=> (S)-4-Amino-5-oxopentanoate. L-Glutamyl-tRNA(Glu) + NADPH + H+ <=> (S)-4-Amino-5-oxopentanoate + tRNA(Glu) + NADP+ (R04109, EC 1.2.1.70). Catalysed by glutamyl-tRNA reductase: P0S91_00615.
3) (S)-4-Amino-5-oxopentanoate <=> 5-Aminolevulinate. 5-Aminolevulinate <=> (S)-4-Amino-5-oxopentanoate (R02272, EC 5.4.3.8). Catalysed by glutamate-1-semialdehyde 2,1-aminomutase: hemL (P0S91_15830).
